Porphyrin and chlorophyll metabolism in an organism or community that the file does not name
Subsystem of The Consensus Genome-Scale Metabolic Model of Yeast (KingriderHossein/auxoyeast-repro), a genome-scale metabolic model of an organism or community that the file does not name. It holds 17 reactions and 25 genes.

1. 5-aminolevulinate synthase, EC 2.3.1.37
   H+ + L-glycine + succinyl-CoA => 5-aminolevulinate + carbon dioxide + coenzyme A  (mitochondrion)
   Genes: HEM1

2. porphobilinogen synthase, EC 4.2.1.24
   2 5-aminolevulinate => H+ + 2 H2O + porphobilinogen  (cytoplasm)
   Genes: HEM2

3. hydroxymethylbilane synthase, EC 2.5.1.61
   H2O + 4 porphobilinogen => 4 ammonium + preuroporphyrinogen  (cytoplasm)
   Genes: HEM3

4. uroporphyrinogen-III synthase, EC 4.2.1.75
   preuroporphyrinogen => H2O + uroporphyrinogen III  (cytoplasm)
   Genes: HEM4

5. uroporphyrinogen decarboxylase (uroporphyrinogen III), EC 4.1.1.37
   4 H+ + uroporphyrinogen III => 4 carbon dioxide + coproporphyrinogen III  (cytoplasm)
   Genes: HEM12

6. coproporphyrinogen oxidase (O2 required), EC 1.3.3.3
   coproporphyrinogen III + 2 H+ + oxygen => 2 carbon dioxide + 2 H2O + protoporphyrinogen  (cytoplasm)
   Genes: HEM13

7. uroporphyrinogen methyltransferase, EC 2.1.1.107
   2 S-adenosyl-L-methionine + uroporphyrinogen III => H+ + precorrin-2 + 2 S-adenosyl-L-homocysteine  (cytoplasm)
   Genes: MET1

8. sirohydrochlorin dehydrogenase, EC 1.3.1.76, 4.99.1.4
   NAD + precorrin-2 => 2 H+ + NADH + sirohydrochlorin  (cytoplasm)
   Genes: MET8
   Note: NOTES: model.S(601,765) curated (PR #222)

9. sirohydrochlorin ferrochetalase, EC 1.3.1.76, 4.99.1.4
   iron(2+) + sirohydrochlorin => 2 H+ + siroheme  (cytoplasm)
   Genes: MET8
   Note: NOTES: model.S(601,766) curated (PR #222)

10. protoporphyrinogen oxidase, EC 1.3.3.4
   3 oxygen + 2 protoporphyrinogen => 6 H2O + 2 protoporphyrin  (mitochondrion)
   Genes: HEM14

11. ferrochelatase, EC 4.99.1.1
   iron(2+) + protoporphyrin => ferroheme b + 2 H+  (mitochondrion)
   Genes: HEM15

12. Heme O synthase, EC 2.5.1.-
   farnesyl diphosphate + ferroheme b + H2O => diphosphate + heme o  (mitochondrion)
   Genes: COX10

13. heme O monooxygenase, EC 1.18.1.6
   heme o + NADH + oxygen => H2O + heme a + NAD  (mitochondrion)
   Genes: COX15 or (ARH1 and YAH1)

14. Cytochrome c apocytochrome-c-lyase, EC 4.4.1.17, 4.4.1.-
   Cytochrome c <=> ferroheme b + Apocytochrome c  (mitochondrion)
   Genes: CYC3 or CYT2
   Note: NOTES: added after new annotation (PR #142) | MetaNetX ID curated (PR #220)

15. Fe(II):oxygen oxidoreductase; Fe2+:oxygen oxidoreductase, EC 1.16.3.1
   4 H+ + 4 iron(2+) + oxygen <=> 2 H2O + 4 iron(3+)  (mitochondrion)
   Genes: YFH1
   Note: NOTES: added after new annotation (PR #142)

16. Fe(II):NADP+ oxidoreductase, EC 1.16.1.7
   NADPH [cytoplasm] + 2 iron(3+) [extracellular] <=> H+ [cytoplasm] + 2 iron(2+) [cytoplasm] + NADP(+) [cytoplasm]
   Genes: FRE8 or FRE2 or FRE1 or FRE4 or FRE7 or FRE3 or FRE5
   Note: NOTES: added after new annotation (PR #142)

17. Fe(II):NADP+ oxidoreductase, EC 1.16.1.7
   NADPH [cytoplasm] + 2 iron(3+) [vacuole] <=> H+ [cytoplasm] + 2 iron(2+) [cytoplasm] + NADP(+) [cytoplasm]
   Genes: FRE6
   Note: NOTES: added after new annotation (PR #142)